Uptake reactions (Alcohols) in an organism or community that the file does not name
Subsystem of A. oryzae genome-scale model (opencobra/cobratoolbox), a genome-scale metabolic model of an organism or community that the file does not name. It holds 9 reactions.

Boundary reactions, boundary, closed by default: methanol_CH4O; ethanol_C2H6O; glycerol_C3H8O3; erythritol_C4H10O4; D-arabinitol_C5H12O5; xylitol_C5H12O5; galactitol_C6H14O6; D-mannitol_C6H14O6; D-sorbitol_C6H14O6.